One subsystem of AGORA2 Klebsiella pneumoniae VAKPC276, a genome-scale metabolic model of Klebsiella pneumoniae VAKPC276, version 2.01: 19 reactions and 48 genes.
Reactions are grouped by the subsystem they have in other AGORA2 strains.

1. 2-Hydroxy-3-oxoadipate glyoxylate-lyase (carboxylating)
   2-Hydroxy-3-oxoadipate + Carbon dioxide <=> 2-Oxoglutarate + glyoxylate + proton  (cytoplasm)
   Genes: HK39_RS19270

2. Glyoxylate Oxidase
   glyoxylate + Water + Nicotinamide adenine dinucleotide => 2 proton + Nicotinamide adenine dinucleotide - reduced + oxalate(2-)  (cytoplasm)
   Genes: WP_002915818.1 or WP_002901243.1 or HK39_RS21000 or HK39_RS09995 or HK39_RS16160 or WP_004151035.1 or WP_004151779.1 or WP_004151810.1 or WP_004151568.1 or WP_004150814.1 or WP_004152003.1

3. Glyoxylate synthase, reversible, EC 2.3.3.9
   Coenzyme A + proton + L-malate <=> Acetyl-CoA + glyoxylate + Water  (cytoplasm)
   Genes: HK39_RS10865

4. Glycolate dehydrogenase (NAD), EC 1.1.1.26
   glyoxylate + proton + Nicotinamide adenine dinucleotide - reduced => glycolate + Nicotinamide adenine dinucleotide  (cytoplasm)
   Genes: unknown gene and WP_002901726.1

5. Glycolate Dehydrogenase (NADP), EC 1.1.1.79
   glyoxylate + proton + Nicotinamide adenine dinucleotide phosphate - reduced => glycolate + Nicotinamide adenine dinucleotide phosphate  (cytoplasm)
   Genes: unknown gene and WP_002901726.1

6. N,N-Dimethylformamide amidohydrolase
   DMF|N,N-Dimethylmethanamide|N,N-Dimethylformamide + Water <=> Dimethylamine + Formate  (cytoplasm)
   Genes: HK39_RS05350

7. Formate Dehydrogenase, EC 1.2.1.2
   Formate + Nicotinamide adenine dinucleotide => Carbon dioxide + Nicotinamide adenine dinucleotide - reduced  (cytoplasm)
   Genes: HK39_RS15575 or HK39_RS15565 or HK39_RS15560 or HK39_RS15570 or HK39_RS13655 or HK39_RS20055 or HK39_RS20060 or HK39_RS20045 or HK39_RS20050 or HK39_RS20065

8. formamidase, EC 3.5.1.49
   Formamide + Water => Formate + Ammonium  (cytoplasm)

9. Glycolaldehyde Dehydrogenase, EC 1.2.1.21
   glycolaldehyde + Water + Nicotinamide adenine dinucleotide => glycolate + 2 proton + Nicotinamide adenine dinucleotide - reduced  (cytoplasm)
   Genes: HK39_RS03470

10. Glycoaldehyde:CO2 ligase, EC 4.1.1.40
   Carbon dioxide + glycolaldehyde => proton + 3-hydroxypyruvate  (cytoplasm)
   Genes: WP_002916291.1 or WP_004143067.1 or HK39_RS02195 or HK39_RS03695 or HK39_RS09755 or HK39_RS20290 or WP_002882947.1

11. hydroxypyruvate isomerase, EC 5.3.1.22
   3-hydroxypyruvate <=> 2-Hydroxy-3-oxopropanoate  (cytoplasm)
   Genes: HK39_RS04535

12. tartronate semialdehyde reductase irreversible
   2-Hydroxy-3-oxopropanoate + proton + Nicotinamide adenine dinucleotide - reduced => D-glycerate + Nicotinamide adenine dinucleotide  (cytoplasm)
   Genes: WP_002917952.1 or HK39_RS12870 or WP_002917952.1 or HK39_RS12870

13. Glycerate Kinase, EC 2.7.1.165, 2.7.1.31
   ATP + D-glycerate => D-Glycerate 2-phosphate + ADP + proton  (cytoplasm)
   Genes: HK39_RS19895 or HK39_RS01625 or WP_002907739.1

14. (R,R)-tartrate carboxy-lyase (D-glycerate-forming), EC 4.1.1.73
   proton + L-tartrate <=> Carbon dioxide + D-glycerate  (cytoplasm)
   Genes: (HK39_RS25645 or HK39_RS12690) and (HK39_RS12690 or HK39_RS25645)

15. tartronate semialdehyde reductase, NADP, EC 1.1.1.60
   2-Hydroxy-3-oxopropanoate + proton + Nicotinamide adenine dinucleotide phosphate - reduced <=> D-glycerate + Nicotinamide adenine dinucleotide phosphate  (cytoplasm)
   Genes: WP_002917952.1 or HK39_RS12870 or WP_002917952.1 or HK39_RS12870

16. lacaldehyde reductase (S-propane-1,2-diol forming), EC 1.1.1.77
   proton + (S)-lactaldehyde + Nicotinamide adenine dinucleotide - reduced <=> (S)-propane-1,2-diol + Nicotinamide adenine dinucleotide  (cytoplasm)
   Genes: HK39_RS02975 or WP_004151075.1 or WP_002882871.1 or HK39_RS02975 or WP_002882871.1 or WP_004151075.1

17. Phosphoglycolate Phosphatase, EC 3.1.3.18
   2-phosphonatoglycolate(3-) + Water => glycolate + hydrogenphosphate  (cytoplasm)
   Genes: WP_002920257.1 or HK39_RS13830

18. tartrate dehydrogenase, EC 1.1.1.93
   Nicotinamide adenine dinucleotide + L-tartrate <=> proton + Nicotinamide adenine dinucleotide - reduced + Oxaloglycolate  (cytoplasm)
   Genes: ((HK39_RS12690 or HK39_RS25645) and (HK39_RS25645 or HK39_RS12690)) or HK39_RS12690 or WP_002901724.1 or WP_002898577.1 or HK39_RS25645

19. meso-Tartaric acid:NAD+ oxidoreductase, EC 1.1.1.93
   Nicotinamide adenine dinucleotide + meso-Tartrate <=> proton + Nicotinamide adenine dinucleotide - reduced + Oxaloglycolate  (cytoplasm)
   Genes: ((HK39_RS12690 or HK39_RS25645) and (HK39_RS25645 or HK39_RS12690)) or HK39_RS25645 or WP_002901724.1 or WP_002898577.1 or HK39_RS12690

Genes: HK39_RS19270, HK39_RS05350, HK39_RS15575, HK39_RS15565, HK39_RS15560, HK39_RS15570, HK39_RS13655, HK39_RS20055, HK39_RS20060, HK39_RS20045, HK39_RS20050, HK39_RS20065, HK39_RS03470, WP_002916291.1, WP_004143067.1, HK39_RS02195, HK39_RS03695, HK39_RS09755, HK39_RS20290, WP_002882947.1, WP_002915818.1, WP_002901243.1, HK39_RS21000, HK39_RS09995, HK39_RS16160, WP_004151035.1, WP_004151779.1, WP_004151810.1, WP_004151568.1, WP_004150814.1, WP_004152003.1, HK39_RS10865, HK39_RS19895, HK39_RS01625, WP_002907739.1, WP_002901726.1, HK39_RS04535, HK39_RS02975, WP_004151075.1, WP_002882871.1, WP_002920257.1, HK39_RS13830, HK39_RS25645, HK39_RS12690, WP_002901724.1, WP_002898577.1, WP_002917952.1, HK39_RS12870

Subsystem: Glyoxylate and dicarboxylate metabolism